A KEGG organism pathway
Organism: Rufibacter sp. DG15C (Prokaryotes > Bacteria > Bacteroidota > Rufibacter)
The steps and any description are KEGG's general ones. This genome's genes are matched to them by orthology.

[Reaction sequence 1]
1. 5-Phospho-alpha-D-ribose 1-diphosphate => 1-(5-Phospho-D-ribosyl)-ATP. 1-(5-Phospho-D-ribosyl)-ATP + Diphosphate <=> ATP + 5-Phospho-alpha-D-ribose 1-diphosphate (R01071, EC 2.4.2.17). Catalysed by ATP phosphoribosyltransferase: TH61_14795.
2. 1-(5-Phospho-D-ribosyl)-ATP => Phosphoribosyl-AMP. 1-(5-Phospho-D-ribosyl)-ATP + H2O <=> Phosphoribosyl-AMP + Diphosphate (R04035, EC 3.6.1.31). Catalysed by phosphoribosyl-AMP cyclohydrolase / phosphoribosyl-ATP pyrophosphohydrolase: TH61_14830.
3. Phosphoribosyl-AMP => 5-(5-Phospho-D-ribosylaminoformimino)-1-(5-phosphoribosyl)-imidazole-4-carboxamide. Phosphoribosyl-AMP + H2O <=> 5-(5-Phospho-D-ribosylaminoformimino)-1-(5-phosphoribosyl)-imidazole-4-carboxamide (R04037, EC 3.5.4.19). Catalysed by phosphoribosyl-AMP cyclohydrolase / phosphoribosyl-ATP pyrophosphohydrolase: TH61_14830.
4. 5-(5-Phospho-D-ribosylaminoformimino)-1-(5-phosphoribosyl)-imidazole-4-carboxamide <=> N-(5'-Phospho-D-1'-ribulosylformimino)-5-amino-1-(5''-phospho-D-ribosyl)-4-imidazolecarboxamide (R04640, EC 5.3.1.16). Catalysed by phosphoribosylformimino-5-aminoimidazole carboxamide ribotide isomerase: TH61_14820.
5. N-(5'-Phospho-D-1'-ribulosylformimino)-5-amino-1-(5''-phospho-D-ribosyl)-4-imidazolecarboxamide => D-erythro-1-(Imidazol-4-yl)glycerol 3-phosphate. N-(5'-Phospho-D-1'-ribulosylformimino)-5-amino-1-(5''-phospho-D-ribosyl)-4-imidazolecarboxamide + L-Glutamine <=> D-erythro-1-(Imidazol-4-yl)glycerol 3-phosphate + 1-(5'-Phosphoribosyl)-5-amino-4-imidazolecarboxamide + L-Glutamate (R04558, EC 4.3.2.10). Catalysed by imidazole glycerol-phosphate synthase subunit HisF: TH61_14825; imidazole glycerol-phosphate synthase subunit HisH: hisH (TH61_14815).
6. D-erythro-1-(Imidazol-4-yl)glycerol 3-phosphate => 3-(Imidazol-4-yl)-2-oxopropyl phosphate. D-erythro-1-(Imidazol-4-yl)glycerol 3-phosphate <=> 3-(Imidazol-4-yl)-2-oxopropyl phosphate + H2O (R03457, EC 4.2.1.19). Catalysed by imidazoleglycerol-phosphate dehydratase / histidinol-phosphatase: TH61_14810.
7. 3-(Imidazol-4-yl)-2-oxopropyl phosphate => L-Histidinol phosphate. L-Histidinol phosphate + 2-Oxoglutarate <=> 3-(Imidazol-4-yl)-2-oxopropyl phosphate + L-Glutamate (R03243, EC 2.6.1.9). Catalysed by histidinol-phosphate aminotransferase: TH61_14805.
8. L-Histidinol phosphate => L-Histidinol. L-Histidinol phosphate + H2O <=> L-Histidinol + Orthophosphate (R03013, EC 3.1.3.15). Catalysed by imidazoleglycerol-phosphate dehydratase / histidinol-phosphatase: TH61_14810.
9. L-Histidinol => L-Histidinal. L-Histidinol + NAD+ <=> L-Histidinal + NADH + H+ (R03012, EC 1.1.1.23). Catalysed by histidinol dehydrogenase: TH61_14800.
10. L-Histidinal => L-Histidine. L-Histidinal + H2O + NAD+ <=> L-Histidine + NADH + H+ (R01163, EC 1.1.1.23). Catalysed by histidinol dehydrogenase: TH61_14800.

[Reaction sequence 2]
1. Glycerone phosphate <=> D-Glyceraldehyde 3-phosphate. D-Glyceraldehyde 3-phosphate <=> Glycerone phosphate (R01015, EC 5.3.1.1). Catalysed by triosephosphate isomerase (TIM): TH61_04235.
2. D-Glyceraldehyde 3-phosphate <=> 3-Phospho-D-glyceroyl phosphate. D-Glyceraldehyde 3-phosphate + Orthophosphate + NAD+ <=> 3-Phospho-D-glyceroyl phosphate + NADH + H+ (R01061, EC 1.2.1.12). Catalysed by glyceraldehyde 3-phosphate dehydrogenase (phosphorylating): TH61_13170.
3. 3-Phospho-D-glyceroyl phosphate <=> 3-Phospho-D-glycerate. ATP + 3-Phospho-D-glycerate <=> ADP + 3-Phospho-D-glyceroyl phosphate (R01512, EC 2.7.2.3). Catalysed by phosphoglycerate kinase: pgk (TH61_17520).
4. 3-Phospho-D-glycerate <=> 2-Phospho-D-glycerate. 2-Phospho-D-glycerate <=> 3-Phospho-D-glycerate (R01518, EC 5.4.2.11, 5.4.2.12). Catalysed by 2,3-bisphosphoglycerate-independent phosphoglycerate mutase: TH61_06035; 2,3-bisphosphoglycerate-dependent phosphoglycerate mutase: TH61_13385.
5. 2-Phospho-D-glycerate <=> Phosphoenolpyruvate. 2-Phospho-D-glycerate <=> Phosphoenolpyruvate + H2O (R00658, EC 4.2.1.11). Catalysed by enolase 1/2/3: eno (TH61_09730).
6. Phosphoenolpyruvate => Pyruvate. ATP + Pyruvate <=> ADP + Phosphoenolpyruvate (R00200, EC 2.7.1.40). Catalysed by pyruvate kinase: TH61_11255, TH61_15980.

[Reaction sequence 3]
1. D-Fructose 6-phosphate + D-Glyceraldehyde 3-phosphate <=> D-Erythrose 4-phosphate + D-Xylulose 5-phosphate (R01067, EC 2.2.1.1). Catalysed by transketolase: TH61_17015, TH61_17025.
2. D-Erythrose 4-phosphate + D-Fructose 6-phosphate <=> Sedoheptulose 7-phosphate + D-Glyceraldehyde 3-phosphate. Sedoheptulose 7-phosphate + D-Glyceraldehyde 3-phosphate <=> D-Erythrose 4-phosphate + D-Fructose 6-phosphate (R08575, EC 2.2.1.2). Catalysed by transaldolase: TH61_13585.
3. Sedoheptulose 7-phosphate + D-Glyceraldehyde 3-phosphate <=> D-Ribose 5-phosphate + D-Xylulose 5-phosphate (R01641, EC 2.2.1.1). Catalysed by transketolase: TH61_17015, TH61_17025.
4. D-Xylulose 5-phosphate <=> D-Ribulose 5-phosphate. D-Ribulose 5-phosphate <=> D-Xylulose 5-phosphate (R01529, EC 5.1.3.1). Catalysed by ribulose-phosphate 3-epimerase: TH61_14780.
5. D-Ribulose 5-phosphate <=> D-Ribose 5-phosphate. D-Ribose 5-phosphate <=> D-Ribulose 5-phosphate (R01056, EC 5.3.1.6). Catalysed by ribose 5-phosphate isomerase B: TH61_05885.

[Reaction sequence 4]
1. Oxaloacetate + Acetyl-CoA => Citrate. Citrate + CoA <=> Acetyl-CoA + H2O + Oxaloacetate (R00351, EC 2.3.3.1). Catalysed by citrate synthase: gltA (TH61_15585).
2. Citrate => Isocitrate. Citrate <=> cis-Aconitate + H2O (R01325, EC 4.2.1.3). Catalysed by aconitate hydratase: TH61_17660. Then: Isocitrate <=> cis-Aconitate + H2O (R01900, EC 4.2.1.3). Catalysed by aconitate hydratase: TH61_17660. Alternatively: Citrate <=> Isocitrate (R01324, EC 4.2.1.3). Catalysed by aconitate hydratase: TH61_17660.
3. Isocitrate => 2-Oxoglutarate. Isocitrate + NADP+ <=> Oxalosuccinate + NADPH + H+ (R01899, EC 1.1.1.42). Catalysed by isocitrate dehydrogenase: TH61_03570. Then: Oxalosuccinate <=> 2-Oxoglutarate + CO2 (R00268, EC 1.1.1.42). Catalysed by isocitrate dehydrogenase: TH61_03570. Alternatively: Isocitrate + NADP+ <=> 2-Oxoglutarate + CO2 + NADPH + H+ (R00267, EC 1.1.1.42). Catalysed by isocitrate dehydrogenase: TH61_03570. Alternatively: Isocitrate + NAD+ <=> 2-Oxoglutarate + CO2 + NADH + H+ (R00709, EC 1.1.1.41). Catalysed by isocitrate dehydrogenase (NAD+): TH61_07095.

[Reaction sequence 5]
1. L-Serine => O-Acetyl-L-serine. L-Serine + Acetyl-CoA <=> O-Acetyl-L-serine + CoA (R00586, EC 2.3.1.30). Catalysed by serine O-acetyltransferase: TH61_02850.
2. O-Acetyl-L-serine + Hydrogen sulfide => L-Cysteine. O-Acetyl-L-serine + Hydrogen sulfide <=> L-Cysteine + Acetate (R00897, EC 2.5.1.47). Catalysed by cysteine synthase: TH61_02845.

[Reaction sequence 6]
1. L-Serine + L-Homocysteine => L-Cystathionine. L-Serine + L-Homocysteine <=> L-Cystathionine + H2O (R01290, EC 4.2.1.22). Catalysed by cystathionine beta-synthase: TH61_03310.
2. L-Cystathionine => L-Cysteine. L-Cystathionine + H2O <=> L-Cysteine + Ammonia + 2-Oxobutanoate (R01001, EC 4.4.1.1). Catalysed by cystathionine gamma-lyase: TH61_02765.

[Reaction sequence 7 (genes listed for only part of it)]
1. L-Aspartate => 4-Phospho-L-aspartate. ATP + L-Aspartate <=> ADP + 4-Phospho-L-aspartate (R00480, EC 2.7.2.4). Catalysed by aspartate kinase: TH61_02235, TH61_16690.
2. 4-Phospho-L-aspartate => L-Aspartate 4-semialdehyde. L-Aspartate 4-semialdehyde + Orthophosphate + NADP+ <=> 4-Phospho-L-aspartate + NADPH + H+ (R02291, EC 1.2.1.11). Catalysed by aspartate-semialdehyde dehydrogenase: TH61_09135.
3. L-Aspartate 4-semialdehyde => (2S,4S)-4-Hydroxy-2,3,4,5-tetrahydrodipicolinate. L-Aspartate 4-semialdehyde + Pyruvate <=> (2S,4S)-4-Hydroxy-2,3,4,5-tetrahydrodipicolinate + H2O (R10147, EC 4.3.3.7). Catalysed by 4-hydroxy-tetrahydrodipicolinate synthase: TH61_15750.
4. (2S,4S)-4-Hydroxy-2,3,4,5-tetrahydrodipicolinate => 2,3,4,5-Tetrahydrodipicolinate. 2,3,4,5-Tetrahydrodipicolinate + NAD+ + H2O <=> (2S,4S)-4-Hydroxy-2,3,4,5-tetrahydrodipicolinate + NADH + H+ (R04198, EC 1.17.1.8). Catalysed by 4-hydroxy-tetrahydrodipicolinate reductase: TH61_13945. Alternatively: 2,3,4,5-Tetrahydrodipicolinate + NADP+ + H2O <=> (2S,4S)-4-Hydroxy-2,3,4,5-tetrahydrodipicolinate + NADPH + H+ (R04199, EC 1.17.1.8). Catalysed by 4-hydroxy-tetrahydrodipicolinate reductase: TH61_13945.
5. 2,3,4,5-Tetrahydrodipicolinate => N-Succinyl-2-L-amino-6-oxoheptanedioate. Succinyl-CoA + 2,3,4,5-Tetrahydrodipicolinate + H2O <=> CoA + N-Succinyl-2-L-amino-6-oxoheptanedioate (R04365, EC 2.3.1.117). Catalysed by 2,3,4,5-tetrahydropyridine-2,6-dicarboxylate N-succinyltransferase: TH61_14480.
6. N-Succinyl-2-L-amino-6-oxoheptanedioate => N-Succinyl-LL-2,6-diaminoheptanedioate. N-Succinyl-LL-2,6-diaminoheptanedioate + 2-Oxoglutarate <=> N-Succinyl-2-L-amino-6-oxoheptanedioate + L-Glutamate (R04475, EC 2.6.1.17). Catalysed by acetylornithine/N-succinyldiaminopimelate aminotransferase: TH61_10755.
7. N-Succinyl-LL-2,6-diaminoheptanedioate => LL-2,6-Diaminoheptanedioate. Reaction R02734. No gene is listed for this step.
8. LL-2,6-Diaminoheptanedioate <=> meso-2,6-Diaminoheptanedioate (R02735, EC 5.1.1.7). Catalysed by diaminopimelate epimerase: TH61_09805.
9. meso-2,6-Diaminoheptanedioate => L-Lysine. meso-2,6-Diaminoheptanedioate <=> L-Lysine + CO2 (R00451, EC 4.1.1.20). Catalysed by diaminopimelate decarboxylase: TH61_16695.

[Reaction sequence 8 (genes listed for only part of it)]
1. Phosphoenolpyruvate + D-Erythrose 4-phosphate => 2-Dehydro-3-deoxy-D-arabino-heptonate 7-phosphate. Phosphoenolpyruvate + D-Erythrose 4-phosphate + H2O <=> 2-Dehydro-3-deoxy-D-arabino-heptonate 7-phosphate + Orthophosphate (R01826, EC 2.5.1.54). Catalysed by 3-deoxy-7-phosphoheptulonate synthase: TH61_15930.
2. 2-Dehydro-3-deoxy-D-arabino-heptonate 7-phosphate => 3-Dehydroquinate. 2-Dehydro-3-deoxy-D-arabino-heptonate 7-phosphate <=> 3-Dehydroquinate + Orthophosphate (R03083, EC 4.2.3.4). Catalysed by 3-dehydroquinate synthase: TH61_01700.
3. 3-Dehydroquinate => 3-Dehydroshikimate. 3-Dehydroquinate <=> 3-Dehydroshikimate + H2O (R03084, EC 4.2.1.10). Catalysed by 3-dehydroquinate dehydratase II: TH61_02130.
4. 3-Dehydroshikimate => Shikimate. Reaction R02413. No gene is listed for this step.
5. Shikimate => Shikimate 3-phosphate. ATP + Shikimate <=> ADP + Shikimate 3-phosphate (R02412, EC 2.7.1.71). Catalysed by shikimate kinase: TH61_08380.
6. Shikimate 3-phosphate => 5-O-(1-Carboxyvinyl)-3-phosphoshikimate. Phosphoenolpyruvate + Shikimate 3-phosphate <=> Orthophosphate + 5-O-(1-Carboxyvinyl)-3-phosphoshikimate (R03460, EC 2.5.1.19). Catalysed by 3-phosphoshikimate 1-carboxyvinyltransferase: TH61_01695.
7. 5-O-(1-Carboxyvinyl)-3-phosphoshikimate => Chorismate. 5-O-(1-Carboxyvinyl)-3-phosphoshikimate <=> Chorismate + Orthophosphate (R01714, EC 4.2.3.5). Catalysed by chorismate synthase: TH61_10995.

[Reaction sequence 9]
1. Chorismate => Anthranilate. Chorismate + Ammonia <=> Anthranilate + Pyruvate + H2O (R00985, EC 4.1.3.27). Catalysed by anthranilate synthase component I: TH61_15965. Alternatively: Chorismate + L-Glutamine <=> Anthranilate + Pyruvate + L-Glutamate (R00986, EC 4.1.3.27). Catalysed by anthranilate synthase component I: TH61_15965.
2. Anthranilate => N-(5-Phospho-D-ribosyl)anthranilate. N-(5-Phospho-D-ribosyl)anthranilate + Diphosphate <=> Anthranilate + 5-Phospho-alpha-D-ribose 1-diphosphate (R01073, EC 2.4.2.18). Catalysed by anthranilate phosphoribosyltransferase: TH61_15955.
3. N-(5-Phospho-D-ribosyl)anthranilate <=> 1-(2-Carboxyphenylamino)-1-deoxy-D-ribulose 5-phosphate (R03509, EC 5.3.1.24). Catalysed by phosphoribosylanthranilate isomerase: TH61_14765, TH61_15945.
4. 1-(2-Carboxyphenylamino)-1-deoxy-D-ribulose 5-phosphate => Indoleglycerol phosphate. 1-(2-Carboxyphenylamino)-1-deoxy-D-ribulose 5-phosphate <=> Indoleglycerol phosphate + CO2 + H2O (R03508, EC 4.1.1.48). Catalysed by indole-3-glycerol phosphate synthase: TH61_15950.
5. Indoleglycerol phosphate => L-Tryptophan. L-Serine + Indoleglycerol phosphate <=> L-Tryptophan + D-Glyceraldehyde 3-phosphate + H2O (R02722, EC 4.2.1.20). Catalysed by tryptophan synthase alpha chain: TH61_15935; tryptophan synthase beta chain: TH61_15940.

[Reaction sequence 10 (genes listed for only part of it)]
1. L-Glutamate => N-Acetyl-L-glutamate. Reaction R00259. No gene is listed for this step.
2. N-Acetyl-L-glutamate => N-Acetyl-L-glutamate 5-phosphate. ATP + N-Acetyl-L-glutamate <=> ADP + N-Acetyl-L-glutamate 5-phosphate (R02649, EC 2.7.2.8). Catalysed by acetylglutamate kinase: TH61_10745.
3. N-Acetyl-L-glutamate 5-phosphate => N-Acetyl-L-glutamate 5-semialdehyde. N-Acetyl-L-glutamate 5-semialdehyde + Orthophosphate + NADP+ <=> N-Acetyl-L-glutamate 5-phosphate + NADPH + H+ (R03443, EC 1.2.1.38). Catalysed by N-acetyl-gamma-glutamyl-phosphate reductase: TH61_10760.
4. N-Acetyl-L-glutamate 5-semialdehyde => N-Acetylornithine. N-Acetylornithine + 2-Oxoglutarate <=> N-Acetyl-L-glutamate 5-semialdehyde + L-Glutamate (R02283, EC 2.6.1.11). Catalysed by acetylornithine/N-succinyldiaminopimelate aminotransferase: TH61_10755.
5. N-Acetylornithine + Carbamoyl phosphate => N-Acetyl-L-citrulline. Reaction R07245. No gene is listed for this step.
6. N-Acetyl-L-citrulline => L-Citrulline. N-Acetyl-L-citrulline + H2O <=> Acetate + L-Citrulline (R09107, EC 3.5.1.16). Catalysed by acetylornithine deacetylase: TH61_10740.
7. L-Citrulline + L-Aspartate => N-(L-Arginino)succinate. ATP + L-Citrulline + L-Aspartate <=> AMP + Diphosphate + N-(L-Arginino)succinate (R01954, EC 6.3.4.5). Catalysed by argininosuccinate synthase: TH61_10765.
8. N-(L-Arginino)succinate => L-Arginine + Fumarate. N-(L-Arginino)succinate <=> Fumarate + L-Arginine (R01086, EC 4.3.2.1). Catalysed by argininosuccinate lyase: TH61_10735.

[Reaction sequence 11 (genes listed for only part of it)]
1. 3-Phospho-D-glycerate <=> 3-Phosphonooxypyruvate. 3-Phospho-D-glycerate + NAD+ <=> 3-Phosphonooxypyruvate + NADH + H+ (R01513, EC 1.1.1.95). Catalysed by D-3-phosphoglycerate dehydrogenase / 2-oxoglutarate reductase: TH61_04710, TH61_13340.
2. 3-Phosphonooxypyruvate <=> O-Phospho-L-serine. O-Phospho-L-serine + 2-Oxoglutarate <=> 3-Phosphonooxypyruvate + L-Glutamate (R04173, EC 2.6.1.52). Catalysed by phosphoserine aminotransferase: TH61_02135, TH61_04705.
3. O-Phospho-L-serine => L-Serine. Reaction R00582. No gene is listed for this step.

[Reaction sequence 12 (genes listed for only part of it)]
1. D-Ribulose 5-phosphate + Formaldehyde <=> D-arabino-Hex-3-ulose 6-phosphate. Reaction R05338. No gene is listed for this step.
2. D-arabino-Hex-3-ulose 6-phosphate <=> D-Fructose 6-phosphate. Reaction R05339. No gene is listed for this step.
3. D-Fructose 6-phosphate <=> D-Fructose 1,6-bisphosphate. ATP + D-Fructose 6-phosphate <=> ADP + D-Fructose 1,6-bisphosphate (R00756, EC 2.7.1.11). Catalysed by 6-phosphofructokinase 1: TH61_17065; 6-phosphofructokinase 2: TH61_05065.
4. D-Fructose 1,6-bisphosphate <=> D-Glyceraldehyde 3-phosphate. D-Fructose 1,6-bisphosphate <=> Glycerone phosphate + D-Glyceraldehyde 3-phosphate (R01068, EC 4.1.2.13). Catalysed by fructose-bisphosphate aldolase, class II: TH61_06215; fructose-bisphosphate aldolase, class I: TH61_02705.

[Further reactions]
3-Methyl-2-oxobutanoic acid <=> L-Valine. L-Valine + 2-Oxoglutarate <=> 3-Methyl-2-oxobutanoic acid + L-Glutamate (R01214, EC 2.6.1.42). Catalysed by branched-chain amino acid aminotransferase: TH61_01930, TH61_12575.
(S)-3-Methyl-2-oxopentanoic acid <=> L-Isoleucine. L-Isoleucine + 2-Oxoglutarate <=> (S)-3-Methyl-2-oxopentanoic acid + L-Glutamate (R02199, EC 2.6.1.42). Catalysed by branched-chain amino acid aminotransferase: TH61_01930, TH61_12575.
L-Homoserine => O-Succinyl-L-homoserine. Succinyl-CoA + L-Homoserine <=> CoA + O-Succinyl-L-homoserine (R01777, EC 2.3.1.46). Catalysed by homoserine O-acetyltransferase/O-succinyltransferase: TH61_03065, TH61_16705.
L-Homocysteine => L-Methionine. 5-Methyltetrahydrofolate + L-Homocysteine <=> Tetrahydrofolate + L-Methionine (R00946, EC 2.1.1.13). Catalysed by 5-methyltetrahydrofolate--homocysteine methyltransferase: TH61_03215.
L-Methionine => S-Adenosyl-L-methionine. Orthophosphate + Diphosphate + S-Adenosyl-L-methionine <=> ATP + L-Methionine + H2O (R00177, EC 2.5.1.6). Catalysed by S-adenosylmethionine synthetase: TH61_09195.
N-Acetylornithine => L-Ornithine. N-Acetylornithine + H2O <=> Acetate + L-Ornithine (R00669, EC 3.5.1.16). Catalysed by acetylornithine deacetylase: TH61_10740.
L-Arginine => L-Ornithine + Urea. L-Arginine + H2O <=> L-Ornithine + Urea (R00551, EC 3.5.3.1). Catalysed by arginase: TH61_01040.
O-Phospho-L-homoserine => L-Threonine. O-Phospho-L-homoserine + H2O <=> L-Threonine + Orthophosphate (R01466, EC 4.2.3.1). Catalysed by threonine synthase: TH61_15105.
Chorismate <=> Prephenate (R01715, EC 5.4.99.5). Catalysed by chorismate mutase: TH61_01705.
Phenylpyruvate => L-Phenylalanine. L-Phenylalanine + 2-Oxoglutarate <=> Phenylpyruvate + L-Glutamate (R00694, EC 2.6.1.1, 2.6.1.9). Catalysed by aspartate aminotransferase: TH61_11810, TH61_14090; histidinol-phosphate aminotransferase: TH61_14805.
3-(4-Hydroxyphenyl)pyruvate => L-Tyrosine. L-Tyrosine + 2-Oxoglutarate <=> 3-(4-Hydroxyphenyl)pyruvate + L-Glutamate (R00734, EC 2.6.1.1, 2.6.1.9). Catalysed by aspartate aminotransferase: TH61_11810, TH61_14090; histidinol-phosphate aminotransferase: TH61_14805.
D-Ribose 5-phosphate => 5-Phospho-alpha-D-ribose 1-diphosphate. ATP + D-Ribose 5-phosphate <=> AMP + 5-Phospho-alpha-D-ribose 1-diphosphate (R01049, EC 2.7.6.1). Catalysed by ribose-phosphate pyrophosphokinase: TH61_02955.
Pyruvate => Oxaloacetate. ATP + Pyruvate + HCO3- <=> ADP + Orthophosphate + Oxaloacetate (R00344, EC 6.4.1.1). Catalysed by pyruvate carboxylase: TH61_13425.
L-Aspartate <=> Oxaloacetate. L-Aspartate + 2-Oxoglutarate <=> Oxaloacetate + L-Glutamate (R00355, EC 2.6.1.1). Catalysed by aspartate aminotransferase: TH61_11810, TH61_14090.
L-Aspartate => L-Asparagine. ATP + L-Aspartate + L-Glutamine + H2O <=> AMP + Diphosphate + L-Asparagine + L-Glutamate (R00578, EC 6.3.5.4). Catalysed by asparagine synthase (glutamine-hydrolysing): TH61_11395.
L-Glutamate => L-Glutamine. ATP + L-Glutamate + Ammonia <=> ADP + Orthophosphate + L-Glutamine (R00253, EC 6.3.1.2). Catalysed by glutamine synthetase: TH61_15245.
L-Threonine <=> Glycine. L-Threonine <=> Glycine + Acetaldehyde (R00751, EC 4.1.2.48). Catalysed by threonine aldolase: TH61_08490, TH61_13990.
Glycine <=> L-Serine. 5,10-Methylenetetrahydrofolate + Glycine + H2O <=> Tetrahydrofolate + L-Serine (R00945, EC 2.1.2.1). Catalysed by glycine hydroxymethyltransferase: glyA (TH61_05895).
L-Serine => Pyruvate. L-Serine <=> Pyruvate + Ammonia (R00220, EC 4.3.1.17). Catalysed by L-serine dehydratase: TH61_04750, TH61_14980.
O-Phospho-L-serine => L-Cysteine. O-Phospho-L-serine + Hydrogen sulfide <=> L-Cysteine + Orthophosphate (R07274, EC 2.5.1.47). Catalysed by cysteine synthase: TH61_02845.
L-Phenylalanine => L-Tyrosine. Tetrahydrobiopterin + L-Phenylalanine + Oxygen <=> Dihydrobiopterin + L-Tyrosine + H2O (R01795, EC 1.14.16.1). Catalysed by phenylalanine-4-hydroxylase: TH61_15920, TH61_15925.
L-Histidinol => L-Histidine. L-Histidinol + 2 NAD+ + H2O <=> L-Histidine + 2 NADH + 2 H+ (R01158, EC 1.1.1.23). Catalysed by histidinol dehydrogenase: TH61_14800.
L-Leucine <=> 4-Methyl-2-oxopentanoate. L-Leucine + 2-Oxoglutarate <=> 4-Methyl-2-oxopentanoate + L-Glutamate (R01090, EC 2.6.1.42). Catalysed by branched-chain amino acid aminotransferase: TH61_01930, TH61_12575.

Name of this pathway: Biosynthesis of amino acids - Rufibacter sp. DG15C
KEGG pathway rud01230
Class: Pathway map

This map presents a modular architecture of the biosynthesis pathways of twenty amino acids, which may be viewed as consisting of the core part and its extensions. The core part is the KEGG module for conversion of three-carbon compounds from glyceraldehyde-3P to pyruvate, together with the pathways around serine and glycine. This KEGG module is the most conserved one in the KEGG MODULE database and is found in almost all the completely sequenced genomes. The extensions are the pathways containing the reaction modules RM001, RM033, RM032, and RM002 for biosynthesis of branched-chain amino acids (left) and basic amino acids (bottom), and the pathways for biosynthesis of histidine and aromatic amino acids (top right). It is interesting to note that the so-called essential amino acids that cannot be synthesized in human and other organisms generally appear in these extensions. Furthermore, the bottom extension of basic amino acids appears to be most divergent containing multiple pathways for lysine biosynthesis and multiple gene sets for arginine biosynthesis.

[Modules complete in this genome]
Cysteine biosynthesis, serine => cysteine (M00021)
Histidine biosynthesis, PRPP => histidine (M00026)
Cysteine biosynthesis, homocysteine + serine => cysteine (M00338)
Citrate cycle, first carbon oxidation, oxaloacetate => 2-oxoglutarate (M00010)
Glycolysis, core module involving three-carbon compounds (M00002)
PRPP biosynthesis, ribose-5P => PRPP (M00005)
Pentose phosphate pathway, non-oxidative phase, fructose-6P => ribose-5P (M00007)
